Organism: Mus musculus
Category: Metabolic

## Reactions
1. NADH + Dihydroxyacetone phosphate + Hydrogen Ion => NAD + Glycerol 3-phosphate; catalyst: Glycerol-3-phosphate dehydrogenase [NAD(+)], cytoplasmic (Gpd1)
2. Eicosanoyl-CoA + Glycerol 3-phosphate => Coenzyme A + LPA(20:0/0:0); catalyst: Glycerol-3-phosphate acyltransferase 1, mitochondrial (Gpam)
3. Transport: LPA(20:0/0:0) [Mitochondrial Outer Membrane] => LPA(20:0/0:0) [Endoplasmic Reticulum Membrane]
4. LPA(20:0/0:0) + Gondoyl-CoA => Coenzyme A + PA(20:0/20:1(11Z)); catalyst: 1-acyl-sn-glycerol-3-phosphate acyltransferase beta (Agpat2)
5. PA(20:0/20:1(11Z)) + Water => DG(20:0/20:1(11Z)/0:0) + Phosphate; catalyst: Phosphatidate phosphatase LPIN1 (Lpin1)
6. DG(20:0/20:1(11Z)/0:0) + Eicosadienoyl-CoA => Coenzyme A + TG(20:0/20:1(11Z)/20:2(11Z,14Z)); catalyst: Diacylglycerol O-acyltransferase 1 (Dgat1)

## Linked pathways
Glycolysis via Dihydroxyacetone phosphate

## Proteins
Diacylglycerol O-acyltransferase 1 (Dgat1, Q9Z2A7); Glycerol-3-phosphate acyltransferase 1, mitochondrial (Gpam, Q61586); Phosphatidate phosphatase LPIN1 (Lpin1, Q91ZP3); 1-acyl-sn-glycerol-3-phosphate acyltransferase beta (Agpat2, Q8K3K7); Glycerol-3-phosphate dehydrogenase [NAD(+)], cytoplasmic (Gpd1, P13707)

## Metabolites
Coenzyme A; DG(20:0/20:1(11Z)/0:0); Dihydroxyacetone phosphate; Eicosadienoyl-CoA; Eicosanoyl-CoA; Glycerol 3-phosphate; Gondoyl-CoA; Hydrogen Ion; LPA(20:0/0:0); NAD; NADH; PA(20:0/20:1(11Z)); Phosphate; TG(20:0/20:1(11Z)/20:2(11Z,14Z)); Water

## Description
A triglyceride (TG, triacylglycerol, TAG, or triacylglyceride) is an ester derived from glycerol and three fatty acids. Triglycerides are the main constituents of body fat in humans and other animals, as well as vegetable fat. They are also present in the blood to enable the bidirectional transference of adipose fat and blood glucose from the liver, and are a major component of human skin oils (Wikipedia). De novo biosynthesis of triglycerides is also known as the phosphatidic acid pathway, and it is mainly associated with the liver and adipose tissue. All membrane-localized enzymes are coloured dark green in the image. First, dihydroxyacetone phosphate (or glycerone phosphate) from glycolysis is used by the cytosolic enzyme glycerol-3-phosphate dehydrogenase [NAD(+)] to synthesize sn-glycerol 3-phosphate. Second, the mitochondrial outer membrane enzyme glycerol-3-phosphate acyltransferase esterifies an acyl-group to the sn-1 position of sn-glycerol 3-phosphate to form 1-acyl-sn-glycerol 3-phosphate (lysophosphatidic acid or LPA). The next three steps are localized to the endoplasmic reticulum membrane. The enzyme 1-acyl-sn-glycerol-3-phosphate acyltransferase converts LPA into phosphatidic acid (1,2-diacyl-sn-glycerol 3-phosphate) by esterifying an acyl-group to the sn-2 position of the glycerol backbone. Next, magnesium-dependent phosphatidate phosphatase catalyzes the conversion of phosphatidic acid into diacylglycerol. Last, the enzyme diacylglycerol O-acyltransferase synthesizes triacylglycerol from diacylglycerol and a fatty acyl-CoA.

Pathway: De Novo Triacylglycerol Biosynthesis TG(20:0/20:1(11Z)/20:2(11Z,14Z)) (SMP0067452, PW068462)